Sulfur metabolism in Segniliparus rugosus ATCC BAA-974
Subsystem of 679197.3 (emmamglass/ProbioticsAndWomensHealth), a genome-scale metabolic model of Segniliparus rugosus ATCC BAA-974. It holds 9 reactions and 27 genes.
The model file names no subsystems; reactions are grouped by the subsystem or pathway that their identifiers have in BiGG, VMH, KEGG or MetaCyc, so a group may be only a fragment of its pathway.
The model names genes by KEGG entries, such as rav:AAT18_25605. These are probably homologs, not this organism's own genes.

- Alkanesulfonate + O2 + FMNH2 <-> FMN + Sulfite + RCHO + H2O in the cytosol. alkanesulfonate, reduced-FMN:oxygen oxidoreductase (EC 1.14.14.5), encoded by rav:AAT18_25605 or ret:RHE_PB00125 or parb:CJU94_11815 or calo:Cal7507_0667 or cwo:Cwoe_2678 or amyb:BKN51_31515 or ret:RHE_PB00119 or pau:PA14_30460 or pam:PANA_1376 or rle:pRL90242 or srt:Srot_1508 or pnp:IJ22_00430.
- HCN + H2S2O3 <-> Thiocyanate + H+ + Sulfite in the cytosol. thiosulfate:cyanide sulfurtranserase (EC 2.8.1.1), encoded by srt:Srot_0520 or ipo:Ilyop_2771 or srt:Srot_3052 or bri:FDF13_08965 or rop:ROP_30000.
- 6 H+ + Sulfite + 6 Reducedferredoxin <-> 3 H2O + H2S + 6 Oxidizedferredoxin in the cytosol. Sulfite Reductase (Ferredoxin) (EC 1.8.7.1), encoded by srt:Srot_1378.
- 2 Cytochrome c3+ + H2S <-> H+ + S + 2 Cytochrome c2+ in the cytosol. hydrogen-sulfide:flavocytochrome c oxidoreductase (EC 1.8.2.3), encoded by rbn:RBXJA2T_03663.
- H2O + Sulfite + 2 Cytochrome c3+ <-> Sulfate + 3 H+ + 2 Cytochrome c2+ in the cytosol. Sulfite:ferricytochrome-c oxidoreductase (EC 1.8.2.1), encoded by pue:FV140_19685.
- 3-phosphoadenylylsulfate + trdrd <-> Adenosine 3-5-bisphosphate + H+ + Sulfite + trdox in the cytosol. Phosphoadenylyl-Sulfate Reductase (Thioredoxin) (EC 1.8.4.8), encoded by srt:Srot_1377.
- 3-phosphoadenylylsulfate + H2O -> Phosphate + APS in the cytosol. 3'-Phospho-5'-Adenylyl Sulfate 3'-Phosphohydrolase (EC 3.1.3.7), encoded by srt:Srot_2637.
- Decylubiquinone + 2 H2S2O3 <-> Decylubiquinol + Tetrathionate in the cytosol. thiosulfate:6-decylubiquinone oxidoreductase (EC 1.8.5.2), encoded by hrr:HZS55_07550 or asul:DFR86_04075 or cao:Celal_1929 or plak:A1s21155_01840.
- Methyl sulfide + H2O + mql7 <-> DMSO + Menaquinol in the cytosol. dimethyl sulfide:menaquinone oxidoreductase (EC 1.8.5.3), encoded by dsx:GD604_00785.

Genes: rav:AAT18_25605, ret:RHE_PB00125, parb:CJU94_11815, calo:Cal7507_0667, cwo:Cwoe_2678, amyb:BKN51_31515, ret:RHE_PB00119, pau:PA14_30460, pam:PANA_1376, rle:pRL90242, srt:Srot_1508, pnp:IJ22_00430, srt:Srot_0520, ipo:Ilyop_2771, srt:Srot_3052, bri:FDF13_08965, rop:ROP_30000, srt:Srot_2637, hrr:HZS55_07550, asul:DFR86_04075, cao:Celal_1929, plak:A1s21155_01840, rbn:RBXJA2T_03663, srt:Srot_1378, pue:FV140_19685, dsx:GD604_00785, srt:Srot_1377